Triacylglycerol metabolism TG(14:0/15:0/20:0) (PW007765)

Organism: Saccharomyces cerevisiae S288C
Source: YMDB

Metabolites
Coenzyme A; CDP; Palmitic acid; Glycerol 3-phosphate; Cytidine triphosphate; Glycerol; cerotic acid; hydron; water; phosphate; PA(16:0/16:1(9Z)); DG(14:0/20:0/0:0); LPA(14:0/0:0); MG(15:0/0:0/0:0); PA(14:0/15:0); TG(14:0/15:0/20:0)